One subsystem of Lactobacillus reuteri strain 117r (Tjmoutinho/Lactobacillus), a genome-scale metabolic model of Limosilactobacillus reuteri: 12 reactions and 14 genes.
The model file names no subsystems; reactions are grouped by the subsystem or pathway that their identifiers have in BiGG, VMH, KEGG or MetaCyc, so a group may be only a fragment of its pathway.

reaction | equation | compartment | EC | gene rule | PMID
CDP-3,6-dideoxy-D-glucose 2-epimerase | CDPparatose <-> CDPtyvelose | cytosol | 5.1.3.10 | 1598_._324_._peg_._454 or 1598_._324_._peg_._494 | -
N-Acetyl-D-glucosamine 1-phosphate 1,6-phosphomutase | N-Acetyl-D-glucosamine 6-phosphate <-> N-Acetyl-D-glucosamine1-phosphate | cytosol | 5.4.2.3 | 1598_._324_._peg_._1067 or 1598_._324_._peg_._1263 or 1598_._324_._peg_._319 | -
UTP:N-acetyl-alpha-D-glucosamine-1-phosphate uridylyltransferase | UTP + N-Acetyl-D-glucosamine1-phosphate <-> PPi + UDP-N-acetylglucosamine | cytosol | 2.7.7.23 | 1598_._324_._peg_._2002 and 1598_._324_._peg_._2002 | -
UDP-N-acetyl-D-glucosamine 2-epimerase | H2O + UDP-N-acetylglucosamine -> UDP + N-Acetyl-D-mannosamine | cytosol | 3.2.1.183, 5.1.3.14 | 1598_._324_._peg_._454 or 1598_._324_._peg_._494 | -
UDP-N-acetyl-D-glucosamine 4-epimerase | UDP-N-acetylglucosamine <-> UDP-N-acetyl-D-galactosamine | cytosol | 5.1.3.2, 5.1.3.7 | 1598_._324_._peg_._856 | -
UDP-N-acetyl-D-glucosamine 2-epimerase | UDP-N-acetylglucosamine <-> UDP-N-acetyl-D-mannosamine | cytosol | 5.1.3.14 | 1598_._324_._peg_._454 or 1598_._324_._peg_._494 | -
Phosphoenolpyruvate:UDP-N-acetyl-D-glucosamine 1-carboxyvinyl-transferase | UDP-N-acetylglucosamine + Phosphoenolpyruvate <-> Phosphate + UDP-N-acetylglucosamine enolpyruvate | cytosol | 2.5.1.7 | 1598_._324_._peg_._1993 or 1598_._324_._peg_._736 | -
UDP-N-acetylmuramate:NADP+ oxidoreductase | NADP + UDP-MurNAc <-> NADPH + H+ + UDP-N-acetylglucosamine enolpyruvate | cytosol | 1.1.1.158, 1.3.1.98 | 1598_._324_._peg_._662 | -
Acetyl-CoA:D-glucosamine-1-phosphate N-acetyltransferase | Acetyl-CoA + D-Glucosamine1-phosphate -> CoA + H+ + N-Acetyl-D-glucosamine1-phosphate | cytosol | 2.3.1.157 | 1598_._324_._peg_._2002 and 1598_._324_._peg_._2002 | -
ATP:D-galacturonate 1-phosphotransferase | ATP + D-Galacturonate <-> ADP + H+ + D-Galacturonate 1-phosphate | cytosol | 2.7.1.44 | 1598_._324_._peg_._1324 | -
D-Glucosamine 1-phosphate 1,6-phosphomutase | D-Glucosamine1-phosphate <-> D-Glucosamine phosphate | cytosol | 5.4.2.10 | 1598_._324_._peg_._632 or 1598_._324_._peg_._670 | -
D-glucosamine-6-phosphate aminohydrolase (ketol isomerizing) | H2O + D-Glucosamine phosphate -> NH3 + D-fructose-6-phosphate | cytosol | 3.5.99.6 | 1598_._324_._peg_._1431 | -

Genes: 1598_._324_._peg_._454, 1598_._324_._peg_._494, 1598_._324_._peg_._856, 1598_._324_._peg_._1067, 1598_._324_._peg_._1263, 1598_._324_._peg_._319, 1598_._324_._peg_._1431, 1598_._324_._peg_._662, 1598_._324_._peg_._1993, 1598_._324_._peg_._736, 1598_._324_._peg_._2002, 1598_._324_._peg_._1324, 1598_._324_._peg_._632, 1598_._324_._peg_._670

Subsystem: Amino sugar and nucleotide sugar metabolism